Nitrogen metabolism in Arthrobacter crystallopoietes DSM 20117
Subsystem of EMBL GEMs Arthrobacter crystallopoietes DSM 20117, a genome-scale metabolic model of Arthrobacter crystallopoietes DSM 20117. It holds 6 reactions and 9 genes.
The model file names no subsystems; reactions are grouped by the subsystem or pathway that their identifiers have in BiGG, VMH, KEGG or MetaCyc, so a group may be only a fragment of its pathway.

- Allantoin + H2O -> Allantoate + H+ in the cytosol. Allantoinase (EC 3.5.2.5), encoded by WP_074700368.1 or WP_074700379.1 or WP_074700546.1 or WP_074702364.1.
- CO2 + 5,10-Methylenetetrahydrofolate + Nicotinamide adenine dinucleotide - reduced + Ammonium -> Glycine + Nicotinamide adenine dinucleotide + 5,6,7,8-Tetrahydrofolate in the cytosol. GLYCL 2 (EC 2.1.2.10), encoded by WP_074701000.1.
- CO2 + H2O <-> Carbonic acid in the cytosol. Carboxylic acid dissociation, encoded by WP_074699221.1.
- Nicotinamide adenine dinucleotide - reduced + 2 Nitric oxide + 2 O2 -> H+ + Nicotinamide adenine dinucleotide + 2 Nitrate in the cytosol. Nitric oxide dioxygenase (EC 1.14.12.17), encoded by WP_074699826.1 or WP_074700296.1.
- Nicotinamide adenine dinucleotide phosphate - reduced + 2 Nitric oxide + 2 O2 -> H+ + Nicotinamide adenine dinucleotide phosphate + 2 Nitrate in the cytosol. Nitric oxide dioxygenase (EC 1.14.12.17), encoded by WP_074699826.1 or WP_074700296.1.
- 2 H+ + H2O + (-)-Ureidoglycolate -> CO2 + Glyoxylate + 2 Ammonium in the cytosol. Ureidoglycolate hydrolase (EC 3.5.3.19), encoded by WP_074699207.1.

Genes: WP_074700368.1, WP_074700379.1, WP_074700546.1, WP_074702364.1, WP_074701000.1, WP_074699221.1, WP_074699826.1, WP_074700296.1, WP_074699207.1